EMBL GEMs Micrococcus luteus NCTC 2665, a genome-scale metabolic model of Micrococcus luteus NCTC 2665: subsystems with one or two reactions
The model file names no subsystems; reactions are grouped by the subsystem or pathway that their identifiers have in BiGG, VMH, KEGG or MetaCyc, so a group may be only a fragment of its pathway.

Benzoate degradation
- CoA + 3-Oxoadipyl-CoA => Acetyl-CoA + Succinyl-CoA in the cytosol. 3-oxoadipyl-CoA thiolase (EC 2.3.1.174), encoded by WP_010080095.1.

Urea cycle and metabolism of amino groups
- 4-Aminobutanal + H2O + NADP+ => 4-Aminobutanoate + 2 H+ + NADPH in the cytosol. 4-Aminobutyraldehyde:NAD+ oxidoreductase (EC 1.2.1.3), encoded by WP_012751114.1.

Aminosugars metabolism
- N-Acetyl-D-glucosamine 6-phosphate <=> N-Acetyl-D-glucosamine 1-phosphate in the cytosol. Phosphoacetylglucosamine mutase (EC 5.4.2.3), encoded by WP_010080406.1.

Propanoate metabolism
- ATP + CoA + Propionate (n-C3:0) => AMP + Propanoyl-CoA + Diphosphate in the cytosol. Acetyl-CoA synthase (propionate) (EC 6.2.1.17), encoded by WP_010078453.1 or WP_010079520.1 or WP_010080284.1.
- CoA + NAD+ + (S)-Methylmalonate semialdehyde => CO2 + NADH + Propanoyl-CoA in the cytosol. (S)-Methylmalonate semialdehyde:NAD+ oxidoreductase (CoA-propanoylating) (EC 1.2.1.27), encoded by WP_010079658.1.

Nucleotides
- DAMP + DATP <=> 2 DADP in the cytosol. Adenylate kinase (d form), encoded by WP_010080395.1.
- ATP + H+ + Sulfate => Adenosine 5'-phosphosulfate + Diphosphate in the cytosol. Sulfate adenylyltransferase (EC 2.7.7.4), encoded by WP_010078845.1 and WP_010078846.1.

Thiamine metabolism
- 5-amino-1-(5-phospho-D-ribosyl)imidazole + 2 H+ => 4-Amino-5-hydroxymethyl-2-methylpyrimidine + Glycolaldehyde + Phosphate in the cytosol. 4 amino 5 hydroxymethyl 2 methylpyrimidine synthetase, encoded by WP_010079040.1.

Coenzymes and prosthetic groups
- 5-amino-1-(5-phospho-D-ribosyl)imidazole + H2O => 4-Amino-5-hydroxymethyl-2-methylpyrimidine + Glycolaldehyde + 0.5 O2 + Phosphate in the cytosol. 4 amino 5 hydroxymethyl 2 methylpyrimidine synthetase, encoded by WP_010079040.1.
- Dethiobiotin + 2 Sulfur => Biotin + H+ + Hydrogen sulfide in the cytosol. Biotin synthase (EC 2.8.1.6), encoded by WP_010079587.1.

IMP Biosynthesis
- 5-amino-1-(5-phospho-D-ribosyl)imidazole + CO2 <=> 5-amino-1-(5-phospho-D-ribosyl)imidazole-4-carboxylate + H+ in the cytosol. Phosphoribosylaminoimidazole carboxylase (EC 4.1.1.21), encoded by WP_010079307.1 or (WP_010079307.1 and WP_041779773.1) or (WP_010079468.1 and WP_041779773.1).

Glycerolipid metabolism
- D-Glyceraldehyde + H+ + NADPH => Glycerol + NADP+ in the cytosol. Alcohol dehydrogenase  glycerol  NADP (EC 1.1.1.72), encoded by WP_010079257.1 or WP_010079433.1.
- D-Glyceraldehyde + H2O + NAD+ => (R)-Glycerate + 2 H+ + NADH in the cytosol. D-Glyceraldehyde dehydrogenase (EC 1.2.1.3), encoded by WP_010079691.1 or WP_012751114.1.

Ubiquinone Biosynthesis
- 2-Demethylmenaquinone 8 + S-Adenosyl-L-methionine + H+ => S-Adenosyl-L-homocysteine + Menaquinol 8 in the cytosol. S-adenosylmethione:2-demthylmenaquinone methyltransferase (menaquinone 8), encoded by WP_010079911.1.

Starch and sucrose metabolism
- H2O + Cellobiose => 2 D-Glucose in the cytosol. Beta-glucosidase (EC 3.2.1.74), no gene assigned.
- H2O + Maltose => 2 D-Glucose in the cytosol. Alpha glucosidase (EC 3.2.1.20), encoded by WP_010079611.1.

Butanoate metabolism
- NAD+ + R R 2 3 Butanediol <=> H+ + NADH + R Acetoin in the cytosol. R R  butanediol dehydrogenase (EC 1.1.1.4), encoded by WP_010079071.1.
- CO2 + H2O <=> H+ + Bicarbonate in the cytosol. HCO3 equilibration reaction (EC 4.2.1.1), encoded by WP_010079312.1 (can also be spontaneous).

Aromatic Compounds Degradation, Toluene Pathway
- O2 + Catechol => 2-Hydroxymuconate semialdehyde in the cytosol. Catechol 2 3 dioxygenase (EC 1.13.11.2), encoded by WP_010080114.1.
- H2O + 2-Hydroxymuconate semialdehyde => Formate + 2 H+ + 2-Oxopent-4-enoate in the cytosol. 2 hydroxymuconic semi aldehyde (EC 3.7.1.9), encoded by WP_010080526.1.

Pyrimidine metabolism
- CTP + H+ + H2O => Ammonium + UTP in the cytosol. DCTP deaminase (EC 3.5.4.13), encoded by WP_010080211.1.

Folate biosynthesis
- Dihydroneopterin => Glycolaldehyde + 2 Amino 4 hydroxy 6 hydroxymethyl 7 8 dihydropteridine in the cytosol. Dihydroneopterin aldolase, no gene assigned.
- Chorismate + Ammonium => 4-amino-4-deoxychorismate + H2O in the cytosol. PABB (EC 2.6.1.85), no gene assigned.

UTP/CTP de novo Synthesis
- (S)-Dihydroorotate + Menaquinone 6 <=> Orotate + Menaquinol 6 in the cytosol. DHORD3 (EC 1.3.3.1), encoded by WP_010078630.1.

Phenylacetyl-CoA pathway
- CoA + 2 H2O + 1,2-Dihydroxy-1,2-dihydrophenylacetyl-CoA => (3S)-3-Hydroxyadipyl-CoA + Acetyl-CoA + H+ + H2 in the cytosol. 1,2-Dihydroxy-1,2-dihydrophenylacetyl-CoA Hydratase/Isomerase/Ketothiolase complex, encoded by WP_010080095.1 and WP_010080157.1 and WP_012751098.1.

Riboflavin metabolism
- GTP + 3 H2O => Formate + 2 H+ + Diphosphate + 2 5 Diamino 6 hydroxy 4 5 phosphoribosylamino pyrimidine in the cytosol. GTP cyclohydrolase II, encoded by WP_010078769.1.
- H+ + H2O + 2 5 Diamino 6 hydroxy 4 5 phosphoribosylamino pyrimidine => 5-Amino-6-(5'-phosphoribosylamino)uracil + Ammonium in the cytosol. Diaminohydroxyphosphoribosylaminopyrimidine deaminase, encoded by WP_010078771.1.

Valine, leucine and isoleucine degradation
- H2O + 2-Methylprop-2-enoyl-CoA => (S)-3-Hydroxyisobutyryl-CoA in the cytosol. 3-hydroxyacyl-CoA dehydratase (3-hydroxyisobutyryl-CoA) (mitochondria) (EC 4.2.1.17), no gene assigned.

Glycine, serine and threonine metabolism
- Glycine + H+ + Lipoylprotein => CO2 + S Aminomethyldihydrolipoylprotein in the cytosol. Glycine-cleavage complex (EC 1.4.4.2), encoded by WP_010079516.1.

One carbon pool by folate
- 5,6,7,8-Tetrahydrofolate + S Aminomethyldihydrolipoylprotein => 5,10-Methylenetetrahydrofolate + Ammonium + Dihydrolipolprotein in the cytosol. Glycine cleavage complex (EC 2.1.2.10), encoded by WP_010079515.1.

Glyoxylate and dicarboxylate metabolism
- Glycolate + O2 => Glyoxylate + Hydrogen peroxide in the cytosol. Glycolate oxidase (EC 1.1.3.15), encoded by WP_012751135.1.
- Glyoxylate + H2O + NAD+ => 2 H+ + NADH + Oxalate in the cytosol. Glyoxylate oxidase, encoded by WP_012751114.1.

Calvin cycle/Pentose phosphate pathway
- (R)-S-Lactoylglutathione <=> Reduced glutathione + Methylglyoxal in the cytosol. Glyoxalase I; Ni-dependent (EC 4.4.1.5), no gene assigned.

Glutathione metabolism
- Reduced glutathione + H2O => Cys-Gly + L-Glutamate in the cytosol. Glutathione hydralase (periplasmic) (EC 3.4.19, 3.4.19.13), no gene assigned.

Channel-type facilitator
- Potassium [cytosol] + H+ [extracellular space] => H+ [cytosol] + Potassium [extracellular space]. Potassium transport out via proton antiport, encoded by WP_010080208.1 or WP_010080213.1 or WP_010080214.1 or WP_010080215.1 or WP_010080218.1.

Inositol phosphate metabolism
- D-Glucose 6-phosphate => 1D-myo-Inositol 1-phosphate in the cytosol. Myo Inositol 1 phosphate synthase (EC 5.5.1.4), encoded by WP_010079791.1.

1 2 Propanediol Catabolism
- CoA + NAD+ + Propanal <=> H+ + NADH + Propanoyl-CoA in the cytosol. Methylmalonate-semialdehyde dehydrogenase (propanol) (EC 1.2.1.87), encoded by WP_010079523.1.

Inositol Metabolism
- CoA + Malonate semialdehyde + NAD+ => Acetyl-CoA + CO2 + NADH in the cytosol. Methylmalonate-semialdehyde dehydrogenase (malonic semialdehyde) (EC 1.2.1.27), encoded by WP_010079523.1 or WP_010079658.1.

Sugar Metabolism
- Maltoheptaose => Maltooligosyltrehalose in the cytosol. MOTS, encoded by WP_012750745.1.
- H2O + Maltooligosyltrehalose => Maltopentaose + Trehalose in the cytosol. MOTH, encoded by WP_010079430.1.

Membrane bioenergetics
- H+ + NADH + Menaquinone 7 => NAD+ + Menaquinol 7 in the cytosol. NADH dehydrogenase  Menaquinone 7  no proton, encoded by WP_010079328.1.
- 2 H+ [cytosol] + Nitrate [cytosol] + Menaquinol 7 [cytosol] => H2O [cytosol] + Nitrite [cytosol] + 2 H+ [extracellular space] + Menaquinone 7 [cytosol]. Nitrate reductase, no gene assigned.

Nicotinate and nicotinamide metabolism
- H+ + Nicotinate + 5-Phospho-alpha-D-ribose 1-diphosphate => Nicotinate D-ribonucleotide + Diphosphate in the cytosol. NAPRTase (EC 2.4.2.11), encoded by WP_010079001.1.

Purine metabolism
- ATP + IDP => ADP + ITP in the cytosol. Nucleoside diphosphate kinase  ATPIDP (EC 2.7.4.6), encoded by WP_012750845.1.

Other
- H+ + Ammonia <=> Ammonium in the cytosol. Ammomnium proton dissociation, spontaneous (no gene).

Biomass and maintenance functions
- ATP + H2O => ADP + H+ + Phosphate in the cytosol. Nucleoside-triphosphatase (ATP) (EC 3.6.4.9), encoded by WP_010078668.1 or WP_010079063.1 or WP_010080230.1.
- ATP + H2O => ADP + H+ + Phosphate in the cytosol. ATP maintenance requirement (EC 3.6.1.15, 3.6.1.3, 3.6.1.5), spontaneous (no gene).

Photorespiration/Glyoxylate Degredation
- H+ + Oxalate => CO2 + Formate in the cytosol. Oxalate decarboxylase (EC 4.1.1.2), no gene assigned.

Aromatic Acid Breakdown
- Phenylacetic acid [extracellular space] <=> Phenylacetic acid [periplasm]. Phenylacetic acid transport via outer membrane porin, encoded by WP_012750852.1.

Gluconeogenesis
- H+ + Pyruvate + Lipoamide => CO2 + S-Acetyldihydrolipoamide in the cytosol. Pyruvate dehydrogenase (lipoamide) (EC 1.2.4.1), encoded by WP_010079151.1 and WP_010080327.1.
- CoA + S-Acetyldihydrolipoamide <=> Acetyl-CoA + Dihydrolipoamide in the cytosol. Pyruvate dehydrogenase (dihydrolipoamide) reversible (EC 2.3.1.12), encoded by WP_012751052.1.

Phenylalanine metabolism
- H2 + O2 + Phenylacetyl-CoA => 1,2-Dihydroxy-1,2-dihydrophenylacetyl-CoA in the cytosol. Phenylacetyl-CoA oxygenase/reductase, encoded by WP_002857863.1 and WP_010080098.1 and WP_010080099.1 and WP_010080100.1 and WP_010080101.1.

Respiration
- ATP + Diphosphate => ADP + Inorganic triphosphate in the cytosol. Polyphosphate kinase, encoded by WP_010080457.1.
- ATP + Phosphate => ADP + Diphosphate in the cytosol. Polyphosphate kinase, encoded by WP_010080457.1.

CoA Biosynthesis
- D-4'-Phosphopantothenate + ATP + L-Cysteine => N-((R)-4-Phosphopantothenoyl)-L-cysteine + AMP + H+ + Diphosphate in the cytosol. 4'-Phosphopantothenate:L-cysteine ligase (EC 6.3.2.5), encoded by WP_012750891.1.

Alternate Carbon source
- H2O + Raffinose => D-Fructose + Melibiose in the periplasm. Raffinose hydrolase (EC 3.2.1.26), no gene assigned.

Cofactor Metabolism
- Isochorismate + Succinic semialdehyde => 2-Succinyl-6-hydroxy-2,4-cyclohexadiene-1-carboxylate + Pyruvate in the cytosol. SHCHCS, encoded by WP_012751050.1.
- Fe2+ + Sirohydrochlorin 2 => 2 H+ + Siroheme in the cytosol. SHCHF2, encoded by WP_010078842.1.

Glycogen and sucrose metabolism
- D-Fructose 6-phosphate + UDPglucose => H+ + Sucrose 6-phosphate + UDP in the cytosol. Sucrose phosphate synthase (EC 2.4.1.14), encoded by WP_010079254.1.

Oxidoreduction of electron transfer metabolites
- H+ + NADPH + Succinyl-CoA <=> CoA + NADP+ + Succinic semialdehyde in the cytosol. Succinyl-coA reductase (NADPH) (EC 1.2.1.76), encoded by WP_010079295.1.

Aromatic Compound degradation
- 4 H+ + Succinyl-CoA + Benzoate <=> Succinate + Benzoyl-CoA in the cytosol. Succinyl:benzoate CoA transferase, encoded by WP_010078542.1.
- 4-Hydroxybenzoate + Succinyl-CoA <=> Succinate + 4 hydroxybenoyl CoA in the cytosol. Succinyl:4-hydroxybenzoate CoA transferase, encoded by WP_010078542.1.

Cofactor and Prosthetic Group Metabolism
- Hydrogen peroxide + Reduced thioredoxin => 2 H2O + Oxidized thioredoxin in the cytosol. Hydrogen peroxide reductase (thioredoxin) (EC 1.11.1.16), encoded by (WP_010078986.1 and WP_010079736.1) or (WP_010078986.1 and WP_010079782.1) or (WP_010078986.1 and WP_012751112.1).

Tryptophan metabolism
- 2-Oxoglutarate + L-Tryptophan <=> L-Glutamate + Indolepyruvate in the cytosol. Tryptophan transaminase (EC 2.6.1.27), encoded by WP_010080118.1 or WP_010080535.1.

Aminosugar metabolism
- H2O + UDP-N-acetyl-D-glucosamine => N-Acetyl-D-mannosamine + H+ + UDP in the cytosol. UDP-N-acetyl-D-glucosamine 2-epimerase (Hydrolysis) (EC 5.1.3.7), encoded by WP_010078929.1.

UREA CYCLE
- 2 H+ + H2O + Urea => CO2 + 2 Ammonium in the cytosol. Urease (EC 3.5.1.5), encoded by (WP_002854142.1 and WP_010079477.1 and WP_010079478.1) or (WP_002854142.1 and WP_002854154.1 and WP_010079474.1 and WP_010079475.1 and WP_010079476.1 and WP_010079477.1 and WP_010079478.1).

Nucleotides and nucleic acids
- 2 H2O + O2 + Urate => Allantoin + CO2 + Hydrogen peroxide in the cytosol. Uricase (EC 1.7.3.3), no gene assigned.